filtered-Reactions.tbl (DriesClose/Validation-PaRMMoSaHN): ubiquinol-10 biosynthesis (prokaryotic)
Organism: an organism or community that the file does not name
4 reactions and 1 gene.

- S-Adenosyl-L-methionine + 2-Hexaprenyl-6-methoxy-1,4-benzoquinone => H+ + S-Adenosyl-homocysteine + 2-Hexaprenyl-3-methyl-6-methoxy-1,4-benzoquinone in the cytosol. rxn03391 (EC 2.1.1.201), encoded by KDHFCO_03975. KEGG R04983; MetaNetX MNXR109269.
- S-Adenosyl-L-methionine + 2-Octaprenyl-6-methoxy-1,4-benzoquinone => H+ + S-Adenosyl-homocysteine + 2-Octaprenyl-3-methyl-6-methoxy-1,4-benzoquinone in the cytosol. rxn03397_c0 (EC 2.1.1.201), encoded by KDHFCO_03975. KEGG R04990; MetaNetX MNXR105158.
- S-Adenosyl-L-methionine + 2-Octaprenyl-6-methoxy-1,4-benzoquinol => H+ + S-Adenosyl-homocysteine + 2-Octaprenyl3-methyl-6-methoxy- 1,4-benzoquinol in the cytosol. 2-Octaprenyl-6-methoxy-benzoquinol methylase (EC 2.1.1.201), encoded by KDHFCO_03975.
- S-Adenosyl-L-methionine + 2-Polyprenyl-6-methoxy-1,4-benzoquinone => H+ + S-Adenosyl-homocysteine + 2-Polyprenyl-3-methyl-6-methoxy-1,4-benzoquinone in the cytosol. R08774 (EC 2.1.1.201), encoded by KDHFCO_03975.